One subsystem of SRR9220022.asm1 (Gibbons-Lab/2021_microbiome_course_data), a genome-scale metabolic model of an organism or community that the file does not name: 3 reactions and 5 genes.
The model file names no subsystems; reactions are grouped by the subsystem or pathway that their identifiers have in BiGG, VMH, KEGG or MetaCyc, so a group may be only a fragment of its pathway.

1. Acid phosphatase (FMN), EC 3.1.3.102, 3.1.3.2
   FMN C17H19N4O9P + H2O -> Phosphate + Riboflavin C17H20N4O6  (cytosol)
   Genes: k141_702_29 or k141_847_103 or k141_847_56

2. GTP cyclohydrolase II
   GTP + 3 H2O -> 2 5 Diamino 6 hydroxy 4 5 phosphoribosylamino pyrimidine + Formate + 2 H+ + Diphosphate  (cytosol)
   Genes: k141_916_170

3. Diaminohydroxyphosphoribosylaminopyrimidine deaminase
   2 5 Diamino 6 hydroxy 4 5 phosphoribosylamino pyrimidine + H2O + H+ -> 5-Amino-6-(5'-phosphoribosylamino)uracil + Ammonium  (cytosol)
   Genes: k141_183_40

Genes: k141_702_29, k141_847_103, k141_847_56, k141_183_40, k141_916_170

Subsystem: Riboflavin metabolism